AGORA2 Salmonella enterica subsp enterica serovar Enteritidis str 77 1427: Pyrimidine catabolism
Organism: Salmonella enterica subsp enterica serovar Enteritidis str 77 1427
12 reactions and 10 genes.

1. Cytosine Deaminase, EC 3.5.4.1
   cytosine + H2O + H+ → Ammonium + uracil  (cytosol)
   Genes: SEEE1427_RS01545
   Rhea 20608; KEGG R00974; MetaNetX MNXR96927

2. Pyrimidine-Nucleoside Phosphorylase (Uracil), EC 2.4.2.2, 2.4.2.3
   phosphate + Uridine ⇌ alpha-D-Ribose 1-phosphate + uracil  (cytosol)
   Genes: SEEE1427_RS04650
   Rhea 24391; KEGG R01876; MetaNetX MNXR103377

3. DUTP Diphosphatase, EC 3.6.1.-, 3.6.1.23, 3.6.1.9
   dUTP + H2O → dUMP + H+ + Diphosphate  (cytosol)
   Genes: SEEE1427_RS03545
   Rhea 10251; KEGG R02100; MetaNetX MNXR97822

4. 5-Nucleotidase (dUMP), EC 3.1.3.5, 3.1.3.89
   dUMP + H2O → Deoxyuridine + phosphate  (cytosol)
   Genes: (SEEE1427_RS07900 or SEEE1427_RS05345 or SEEE1427_RS23510 or SEEE1427_RS10155) or SEEE1427_RS22095
   Rhea 29358; KEGG R02102; MetaNetX MNXR102028

5. 5-Methylcytosine aminohydrolase, EC 3.5.4.1
   5-Methylcytosine + H2O + H+ → Ammonium + Thymine  (cytosol)
   Genes: SEEE1427_RS01545
   MetaNetX MNXR83288

6. Thymidine Phosphorylase, EC 2.4.2.2, 2.4.2.4
   phosphate + Thymidine ⇌ 2-Deoxy-D-ribose 1-phosphate + Thymine  (cytosol)
   Genes: SEEE1427_RS07590
   KEGG R01570; MetaNetX MNXR104887

7. 5-Nucleotidase (UMP), EC 3.1.3.5
   H2O + UMP → phosphate + Uridine  (cytosol)
   Genes: SEEE1427_RS07900 or SEEE1427_RS23510 or SEEE1427_RS05345 or SEEE1427_RS10155
   Rhea 29362; KEGG R00963; MetaNetX MNXR102032

8. 5-Nucleotidase (dCMP), EC 3.1.3.5, 3.1.3.89
   dCMP + H2O → Deoxycytidine + phosphate  (cytosol)
   Genes: SEEE1427_RS10155 or SEEE1427_RS05345 or SEEE1427_RS23510 or SEEE1427_RS07900
   Rhea 29366; KEGG R01664; MetaNetX MNXR102033

9. Deoxycytidine Deaminase, EC 3.5.4.5
   Deoxycytidine + H2O + H+ → Deoxyuridine + Ammonium  (cytosol)
   Genes: SEEE1427_RS18795
   Rhea 13436; KEGG R02485; MetaNetX MNXR97207

10. 5-Nucleotidase (CMP), EC 3.1.3.5, 3.1.3.91
   CMP + H2O → Cytidine + phosphate  (cytosol)
   Genes: SEEE1427_RS07900 or SEEE1427_RS10155 or SEEE1427_RS05345 or SEEE1427_RS23510
   Rhea 29370; KEGG R00511; MetaNetX MNXR102034

11. Cytidine Deaminase, EC 3.5.4.5
   Cytidine + H2O + H+ → Ammonium + Uridine  (cytosol)
   Genes: SEEE1427_RS18795
   Rhea 16072; KEGG R01878; MetaNetX MNXR97039

12. 5-Nucleotidase (dTMP), EC 3.1.3.35, 3.1.3.5, 3.1.3.89
   dTMP + H2O → phosphate + Thymidine  (cytosol)
   Genes: SEEE1427_RS07900 or SEEE1427_RS10155 or SEEE1427_RS05345 or SEEE1427_RS23510
   Rhea 11083; KEGG R01569; MetaNetX MNXR102035

Genes: SEEE1427_RS01545, SEEE1427_RS18795, SEEE1427_RS03545, SEEE1427_RS07900, SEEE1427_RS05345, SEEE1427_RS23510, SEEE1427_RS10155, SEEE1427_RS22095, SEEE1427_RS04650, SEEE1427_RS07590